Salinibacter ruber DSM 13855 (ModelSEED/ProjectNotebooks): Reactions with no subsystem (part 2 of 2)
Organism: Salinibacter ruber DSM 13855
329 reactions and 218 genes.

162. 12-methyl-trans-tetra-dec-2-enoyl-ACP:NAD+ oxidoreductase (A-specific) (rxn05437), EC 1.3.1.0
   NADH + 12-methyl-trans-tetra-dec-2-enoyl-ACP + H+ => NAD + 12-methyl-tetra-decanoyl-ACP  (cytosol)
   Genes: peg_492

163. 12-methyl-tetra-decanoyl-ACP:malonyl-[acyl-carrier-protein] C-acyltransferase (decarboxylating) (rxn05379), EC 2.3.1.0
   Malonyl-acyl-carrierprotein- + 12-methyl-tetra-decanoyl-ACP + H+ => CO2 + 14-methyl-3-oxo-hexa-decanoyl-ACP + ACP  (cytosol)
   Genes: peg_2588 or peg_2602 or peg_37

164. 14-methyl-3-oxo-hexa-decanoyl-ACP:NADP+ oxidoreductase (rxn05380), EC 1.1.1.0
   NADPH + 14-methyl-3-oxo-hexa-decanoyl-ACP + H+ <=> 14-methyl-3-hydroxy-hexa-decanoyl-ACP + NADP  (cytosol)
   Genes: peg_1074 or peg_883 or peg_40 or peg_1134 or peg_817 or peg_681 or peg_2536

165. 14-methyl-3-hydroxy-hexa-decanoyl-ACP hydro-lyase (rxn05381), EC 4.2.1.0
   14-methyl-3-hydroxy-hexa-decanoyl-ACP <=> 14-methyl-trans-hexa-dec-2-enoyl-ACP + H2O  (cytosol)
   Genes: INITIAL

166. 14-methyl-trans-hexa-dec-2-enoyl-ACP:NAD+ oxidoreductase (A-specific) (rxn05438), EC 1.3.1.0
   14-methyl-trans-hexa-dec-2-enoyl-ACP + NADH + H+ => NAD + 14-methyl-hexa-decanoyl-ACP  (cytosol)
   Genes: peg_492

167. 1-octadecanoyl-sn-glycerol 3-phosphate O-acyltransferase (n-C18:0) (rxn08088), EC 2.3.1.51
   Octadecanoyl-ACP + 1-octadecanoyl-sn-glycerol 3-phosphate => 1,2-dioctadecanoyl-sn-glycerol 3-phosphate + ACP  (cytosol)
   Genes: peg_2179

168. Lysophospholipase L1 (2-acylglycerophosphotidate, n-C18:0) (periplasm) (rxn08801), EC 3.1.1.5
   H2O + 1-octadecanoyl-sn-glycerol 3-phosphate <=> ocdca + Glycerol-3-phosphate + H+  (cytosol)
   Genes: peg_1730

169. glycerol-3-phosphate acyltransferase (C16:1) (rxn08550), EC 2.3.1.15
   Glycerol-3-phosphate + Hexadecenoyl-ACP => 1-hexadec-9-enoyl-sn-glycerol 3-phosphate + ACP  (cytosol)
   Genes: peg_1397

170. 1-hexadec-7-enoyl-sn-glycerol 3-phosphate O-acyltransferase (n-C16:1) (rxn08087), EC 2.3.1.51
   1-hexadec-9-enoyl-sn-glycerol 3-phosphate + Hexadecenoyl-ACP => ACP + 1,2-dihexadec-9-enoyl-sn-glycerol 3-phosphate  (cytosol)
   Genes: peg_2179

171. CDP-diacylglycerol synthetase (n-C16:1) (rxn08310), EC 2.7.7.41
   1,2-dihexadec-9-enoyl-sn-glycerol 3-phosphate + CTP <=> CDP-1,2-dihexadec-9-enoylglycerol + PPi  (cytosol)
   Genes: peg_1621

172. Phosphatidylserine syntase (n-C16:1) (rxn09209), EC 2.7.8.8
   L-Serine + CDP-1,2-dihexadec-9-enoylglycerol => CMP + phosphatidylserine dihexadec-9-enoyl + H+  (cytosol)
   Genes: peg_897

173. Phosphatidylserine decarboxylase (n-C16:1) (rxn09201), EC 4.1.1.65
   phosphatidylserine dihexadec-9-enoyl + 2 H+ <=> CO2 + phosphatidylethanolamine dihexadec-9enoyl  (cytosol)
   Genes: peg_896

174. Lysophospholipase L1 (2-acylglycerophosphotidate, n-C16:1) (periplasm) (rxn08800), EC 3.1.1.5
   1-hexadec-9-enoyl-sn-glycerol 3-phosphate + H2O <=> Glycerol-3-phosphate + H+ + hexadecenoate  (cytosol)
   Genes: peg_1730

175. glycerol-3-phosphate acyltransferase (C18:1) (rxn08552), EC 2.3.1.15
   Octadecenoyl-ACP + Glycerol-3-phosphate => 1-octadec-11-enoyl-sn-glycerol 3-phosphate + ACP  (cytosol)
   Genes: peg_1397

176. 1-octadec-7-enoyl-sn-glycerol 3-phosphate O-acyltransferase (n-C18:1) (rxn08089), EC 2.3.1.51
   Octadecenoyl-ACP + 1-octadec-11-enoyl-sn-glycerol 3-phosphate => ACP + 1,2-dioctadec-11-enoyl-sn-glycerol 3-phosphate  (cytosol)
   Genes: peg_2179

177. CDP-diacylglycerol synthetase (n-C18:1) (rxn08312), EC 2.7.7.41
   1,2-dioctadec-11-enoyl-sn-glycerol 3-phosphate + CTP <=> CDP-1,2-dioctadec-11-enoylglycerol + PPi  (cytosol)
   Genes: peg_1621

178. Phosphatidylserine syntase (n-C18:1) (rxn09211), EC 2.7.8.8
   L-Serine + CDP-1,2-dioctadec-11-enoylglycerol => CMP + H+ + phosphatidylserine dioctadec-11-enoyl  (cytosol)
   Genes: peg_897

179. Phosphatidylserine decarboxylase (n-C18:1) (rxn09203), EC 4.1.1.65
   2 H+ + phosphatidylserine dioctadec-11-enoyl <=> phosphatidylethanolamine dioctadec-11-enoyl + CO2  (cytosol)
   Genes: peg_896

180. Lysophospholipase L1 (2-acylglycerophosphotidate, n-C18:1) (periplasm) (rxn08802), EC 3.1.1.5
   H2O + 1-octadec-11-enoyl-sn-glycerol 3-phosphate <=> Glycerol-3-phosphate + octadecenoate + H+  (cytosol)
   Genes: peg_1730

181. glycerol-3-phosphate acyltransferase (C12:0) (rxn08546), EC 2.3.1.15
   Glycerol-3-phosphate + Dodecanoyl-ACP => 1-dodecanoyl-sn-glycerol 3-phosphate + ACP  (cytosol)
   Genes: peg_1397

182. 1-tetradecanoyl-sn-glycerol 3-phosphate O-acyltransferase (n-C12:0) (rxn08083), EC 2.3.1.51
   1-dodecanoyl-sn-glycerol 3-phosphate + Dodecanoyl-ACP => 1,2-didodecanoyl-sn-glycerol 3-phosphate + ACP  (cytosol)
   Genes: peg_2179

183. CDP-diacylglycerol synthetase (n-C12:0) (rxn08306), EC 2.7.7.41
   1,2-didodecanoyl-sn-glycerol 3-phosphate + CTP <=> CDP-1,2-didodecanoylglycerol + PPi  (cytosol)
   Genes: peg_1621

184. Phosphatidylserine syntase (n-C12:0) (rxn09205), EC 2.7.8.8
   L-Serine + CDP-1,2-didodecanoylglycerol => CMP + H+ + phosphatidylserine didodecanoyl  (cytosol)
   Genes: peg_897

185. Phosphatidylserine decarboxylase (n-C12:0) (rxn09197), EC 4.1.1.65
   2 H+ + phosphatidylserine didodecanoyl <=> CO2 + phosphatidylethanolamine didodecanoyl  (cytosol)
   Genes: peg_896

186. glycerol-3-phosphate acyltransferase (C14:1) (rxn08548), EC 2.3.1.15
   Glycerol-3-phosphate + Tetradecenoyl-ACP => 1-tetradec-7-enoyl-sn-glycerol 3-phosphate + ACP  (cytosol)
   Genes: peg_1397

187. 1-tetradec-7-enoyl-sn-glycerol 3-phosphate O-acyltransferase (n-C14:1) (rxn08085), EC 2.3.1.51
   1-tetradec-7-enoyl-sn-glycerol 3-phosphate + Tetradecenoyl-ACP => ACP + 1,2-ditetradec-7-enoyl-sn-glycerol 3-phosphate  (cytosol)
   Genes: peg_2179

188. CDP-diacylglycerol synthetase (n-C14:1) (rxn08308), EC 2.7.7.41
   1,2-ditetradec-7-enoyl-sn-glycerol 3-phosphate + CTP <=> CDP-1,2-ditetradec-7-enoylglycerol + PPi  (cytosol)
   Genes: peg_1621

189. Phosphatidylserine syntase (n-C14:1) (rxn09207), EC 2.7.8.8
   CDP-1,2-ditetradec-7-enoylglycerol + L-Serine => CMP + phosphatidylserine ditetradec-7-enoyl + H+  (cytosol)
   Genes: peg_897

190. Phosphatidylserine decarboxylase (n-C14:1) (rxn09199), EC 4.1.1.65
   phosphatidylserine ditetradec-7-enoyl + 2 H+ <=> CO2 + phosphatidylethanolamine ditetradec-7-enoyl  (cytosol)
   Genes: peg_896

191. glycerol-3-phosphate acyltransferase (C14:0) (rxn08547), EC 2.3.1.15
   Glycerol-3-phosphate + Myristoyl-ACP => 1-tetradecanoyl-sn-glycerol 3-phosphate + ACP  (cytosol)
   Genes: peg_1397

192. glycerol-3-phosphate acyltransferase (C16:0) (rxn08549), EC 2.3.1.15
   Palmitoyl-ACP + Glycerol-3-phosphate => 1-hexadecanoyl-sn-glycerol 3-phosphate + ACP  (cytosol)
   Genes: peg_1397

193. 1-hexadecanoyl-sn-glycerol 3-phosphate O-acyltransferase (n-C16:0) (rxn08086), EC 2.3.1.51
   Palmitoyl-ACP + 1-hexadecanoyl-sn-glycerol 3-phosphate => 1,2-dihexadecanoyl-sn-glycerol 3-phosphate + ACP  (cytosol)
   Genes: peg_2179

194. CDP-diacylglycerol synthetase (n-C16:0) (rxn08309), EC 2.7.7.41
   1,2-dihexadecanoyl-sn-glycerol 3-phosphate + CTP <=> CDP-1,2-dihexadecanoylglycerol + PPi  (cytosol)
   Genes: peg_1621

195. Phosphatidylserine syntase (n-C16:0) (rxn09208), EC 2.7.8.8
   L-Serine + CDP-1,2-dihexadecanoylglycerol => CMP + phosphatidylserine dihexadecanoyl + H+  (cytosol)
   Genes: peg_897

196. Phosphatidylserine decarboxylase (n-C16:0) (rxn09200), EC 4.1.1.65
   phosphatidylserine dihexadecanoyl + 2 H+ <=> CO2 + phosphatidylethanolamine dihexadecanoyl  (cytosol)
   Genes: peg_896

197. palmitoyl-1-acylglycerol-3-phosphate O-acyltransferase (rxn10211), EC 2.3.1.51
   1-hexadecanoyl-sn-glycerol 3-phosphate + Palmitoyl-CoA => CoA + 1,2-dihexadecanoyl-sn-glycerol 3-phosphate  (cytosol)
   Genes: peg_2179

198. palmitoyl-glycerol-3-phosphate O-acyltransferase (rxn10202), EC 2.3.1.15
   Glycerol-3-phosphate + Palmitoyl-CoA => CoA + 1-hexadecanoyl-sn-glycerol 3-phosphate  (cytosol)
   Genes: peg_1397

199. Lysophospholipase L2 (2-acylglycerophosphotidate, n-C16:1) (rxn08821), EC 3.1.1.5
   H2O + 2-hexadec-9-enoyl-sn-glycerol 3-phosphate <=> Glycerol-3-phosphate + H+ + hexadecenoate  (cytosol)
   Genes: peg_1730

200. Lysophospholipase L2 (2-acylglycerophosphotidate, n-C16:0) (rxn08820), EC 3.1.1.5
   H2O + 2-hexadecanoyl-sn-glycerol 3-phosphate <=> Glycerol-3-phosphate + Palmitate + H+  (cytosol)
   Genes: peg_1730

201. Lysophospholipase L2 (2-acylglycerophosphotidate, n-C18:1) (rxn08823), EC 3.1.1.5
   H2O + 2-octadec-11-enoyl-sn-glycerol 3-phosphate <=> Glycerol-3-phosphate + octadecenoate + H+  (cytosol)
   Genes: peg_1730

202. Lysophospholipase L2 (2-acylglycerophosphotidate, n-C18:0) (rxn08822), EC 3.1.1.5
   H2O + 2-octadecanoyl-sn-glycerol 3-phosphate <=> ocdca + Glycerol-3-phosphate + H+  (cytosol)
   Genes: peg_1730

203. Lysophospholipase L2 (2-acylglycerophosphotidate, n-C14:0) (rxn08818), EC 3.1.1.5
   H2O + 2-tetradecanoyl-sn-glycerol 3-phosphate <=> Glycerol-3-phosphate + Myristic acid + H+  (cytosol)
   Genes: peg_1730

204. Lysophospholipase L2 (2-acylglycerophosphotidate, n-C12:0) (rxn08817), EC 3.1.1.5
   H2O + 2-dodecanoyl-sn-glycerol 3-phosphate <=> Glycerol-3-phosphate + ddca + H+  (cytosol)
   Genes: peg_1730

205. Lysophospholipase L2 (2-acylglycerophosphotidate, n-C14:1) (rxn08819), EC 3.1.1.5
   H2O + 2-tetradec-7-enoyl-sn-glycerol 3-phosphate <=> tetradecenoate + Glycerol-3-phosphate + H+  (cytosol)
   Genes: peg_1730

206. Lysophospholipase L2 (2-acylglycerophosphoethanolamine, n-C14:1) (rxn08840), EC 3.1.1.5
   H2O + 2-Acyl-sn-glycero-3-phosphoethanolamine tetradec-7-enoyl <=> tetradecenoate + Glycerophosphoethanolamine + H+  (cytosol)
   Genes: peg_1730

207. Lysophospholipase L2 (2-acylglycerophosphoethanolamine, n-C18:0) (rxn10372)
   H2O + 2-Acyl-sn-glycero-3-phosphoethanolamine (n-C18:0) <=> Glycerophosphoethanolamine + H+ + ocdca_C18H35O2  (cytosol)
   Genes: peg_1730

208. Lysophospholipase L2 (2-acylglycerophosphoethanolamine, n-C12:0) (rxn08838), EC 3.1.1.5
   H2O + 2-Acyl-sn-glycero-3-phosphoethanolamine dodecanoyl <=> Glycerophosphoethanolamine + ddca + H+  (cytosol)
   Genes: peg_1730

209. Lysophospholipase L2 (2-acylglycerophosphoethanolamine, n-C14:0) (rxn08839), EC 3.1.1.5
   H2O + 2-Acyl-sn-glycero-3-phosphoethanolamine tetradecanoyl <=> Glycerophosphoethanolamine + Myristic acid + H+  (cytosol)
   Genes: peg_1730

210. Lysophospholipase L2 (2-acylglycerophosphoethanolamine, n-C16:0) (rxn08841), EC 3.1.1.5
   H2O + 2-Acyl-sn-glycero-3-phosphoethanolamine (n-C16:0) <=> Glycerophosphoethanolamine + Palmitate + H+  (cytosol)
   Genes: peg_1730

211. Lysophospholipase L2 (2-acylglycerophosphoglycerol, n-C16:0) (rxn08848), EC 3.1.1.5
   H2O + 2-Acyl-sn-glycero-3-phosphoglycerol hexadecanoyl <=> Palmitate + H+ + Glycerophosphoglycerol  (cytosol)
   Genes: peg_1730

212. Lysophospholipase L1 (2-acylglycerophosphoglycerol, n-C16:0) (periplasm) (rxn08813), EC 3.1.1.5
   H2O + 1-Acyl-sn-glycero-3-phosphoglycerol hexadecanoyl <=> Palmitate + H+ + Glycerophosphoglycerol  (cytosol)
   Genes: peg_1730

213. Lysophospholipase L1 (2-acylglycerophosphoethanolamine, n-C16:0) (periplasm) (rxn08806), EC 3.1.1.5
   H2O + 1-Acyl-sn-glycero-3-phosphoethanolamine hexadecanoyl <=> Glycerophosphoethanolamine + Palmitate + H+  (cytosol)
   Genes: peg_1730

214. Lysophospholipase L2 (2-acylglycerophosphoethanolamine, n-C18:0) (rxn08843), EC 3.1.1.5
   H2O + 2-Acyl-sn-glycero-3-phosphoethanolamine (n-C18:0) <=> Glycerophosphoethanolamine + ocdca + H+  (cytosol)
   Genes: peg_1730

215. Lysophospholipase L2 (2-acylglycerophosphoethanolamine, n-C16:1) (rxn08842), EC 3.1.1.5
   2-Acyl-sn-glycero-3-phosphoethanolamine hexadec-9-enoyl + H2O <=> Glycerophosphoethanolamine + H+ + hexadecenoate  (cytosol)
   Genes: peg_1730

216. Lysophospholipase L2 (2-acylglycerophosphoethanolamine, n-C18:1) (rxn08844), EC 3.1.1.5
   H2O + 2-Acyl-sn-glycero-3-phosphoethanolamine octadec-11-enoyl <=> Glycerophosphoethanolamine + octadecenoate + H+  (cytosol)
   Genes: peg_1730

217. Lysophospholipase L1 (2-acylglycerophosphoethanolamine, n-C14:1) (periplasm) (rxn08805), EC 3.1.1.5
   H2O + 1-Acyl-sn-glycero-3-phosphoethanolamine tetradec-7-enoyl <=> tetradecenoate + Glycerophosphoethanolamine + H+  (cytosol)
   Genes: peg_1730

218. Lysophospholipase L1 (2-acylglycerophosphoethanolamine, n-C14:0) (periplasm) (rxn08804), EC 3.1.1.5
   H2O + 1-Acyl-sn-glycero-3-phosphoethanolamine tetradecanoyl <=> Glycerophosphoethanolamine + Myristic acid + H+  (cytosol)
   Genes: peg_1730

219. Lysophospholipase L1 (2-acylglycerophosphoethanolamine, n-C16:1) (periplasm) (rxn08807), EC 3.1.1.5
   1-Acyl-sn-glycero-3-phosphoethanolamine hexadec-9-enoyl + H2O <=> Glycerophosphoethanolamine + H+ + hexadecenoate  (cytosol)
   Genes: peg_1730

220. Lysophospholipase L1 (2-acylglycerophosphoethanolamine, n-C12:0) (periplasm) (rxn08803), EC 3.1.1.5
   H2O + 1-Acyl-sn-glycero-3-phosphoethanolamine dodecanoyl <=> Glycerophosphoethanolamine + ddca + H+  (cytosol)
   Genes: peg_1730

221. Lysophospholipase L1 (2-acylglycerophosphoethanolamine, n-C18:1) (periplasm) (rxn08809), EC 3.1.1.5
   H2O + L-2-Lysophosphatidylethanolamine <=> Glycerophosphoethanolamine + octadecenoate + H+  (cytosol)
   Genes: peg_1730

222. fatty-acid--CoA ligase (octadecenoate) (rxn09448)
   CoA + octadecenoate + ATP + H+ => Octadecenoyl-CoA + AMP + PPi  (cytosol)
   Genes: peg_2251 or peg_1129 or peg_2237

223. Lysophospholipase L2 (2-acylglycerophosphoglycerol, n-C18:1) (rxn08851), EC 3.1.1.5
   H2O + 2-Acyl-sn-glycero-3-phosphoglycerol octadec-11-enoyl <=> octadecenoate + H+ + Glycerophosphoglycerol  (cytosol)
   Genes: peg_1730

224. Lysophospholipase L1 (2-acylglycerophosphoglycerol, n-C18:0) (periplasm) (rxn10370)
   H2O + 1-Acyl-sn-glycero-3-phosphoglycerol octadecanoyl <=> H+ + ocdca_C18H35O2 + Glycerophosphoglycerol  (cytosol)
   Genes: peg_1730

225. Lysophospholipase L2 (2-acylglycerophosphoglycerol, n-C18:0) (rxn08850), EC 3.1.1.5
   2-Acyl-sn-glycero-3-phosphoglycerol octadecanoyl + H2O <=> ocdca + H+ + Glycerophosphoglycerol  (cytosol)
   Genes: peg_1730

226. Lysophospholipase L1 (2-acylglycerophosphoglycerol, n-C18:0) (periplasm) (rxn08815), EC 3.1.1.5
   H2O + 1-Acyl-sn-glycero-3-phosphoglycerol octadecanoyl <=> ocdca + H+ + Glycerophosphoglycerol  (cytosol)
   Genes: peg_1730

227. Lysophospholipase L2 (2-acylglycerophosphoglycerol, n-C16:1) (rxn08849), EC 3.1.1.5
   H2O + 2-Acyl-sn-glycero-3-phosphoglycerol hexadec-9-enoyl <=> H+ + hexadecenoate + Glycerophosphoglycerol  (cytosol)
   Genes: peg_1730

228. Lysophospholipase L2 (2-acylglycerophosphoglycerol, n-C12:0) (rxn08845), EC 3.1.1.5
   H2O + 2-Acyl-sn-glycero-3-phosphoglycerol dodecanoyl <=> ddca + H+ + Glycerophosphoglycerol  (cytosol)
   Genes: peg_1730

229. Lysophospholipase L1 (2-acylglycerophosphoglycerol, n-C12:0) (periplasm) (rxn08810), EC 3.1.1.5
   1-Acyl-sn-glycero-3-phosphoglycerol dodecanoyl + H2O <=> ddca + H+ + Glycerophosphoglycerol  (cytosol)
   Genes: peg_1730

230. Lysophospholipase L2 (2-acylglycerophosphoglycerol, n-C14:1) (rxn08847), EC 3.1.1.5
   H2O + 2-Acyl-sn-glycero-3-phosphoglycerol tetradec-7-enoyl <=> tetradecenoate + H+ + Glycerophosphoglycerol  (cytosol)
   Genes: peg_1730

231. Lysophospholipase L2 (2-acylglycerophosphoglycerol, n-C14:0) (rxn08846), EC 3.1.1.5
   H2O + 2-Acyl-sn-glycero-3-phosphoglycerol tetradecanoyl <=> Myristic acid + H+ + Glycerophosphoglycerol  (cytosol)
   Genes: peg_1730

232. Lysophospholipase L1 (2-acylglycerophosphoglycerol, n-C18:1) (periplasm) (rxn08816), EC 3.1.1.5
   H2O + 1-Acyl-sn-glycero-3-phosphoglycerol octadec-11-enoyl <=> octadecenoate + H+ + Glycerophosphoglycerol  (cytosol)
   Genes: peg_1730

233. Lysophospholipase L1 (2-acylglycerophosphoglycerol, n-C14:1) (periplasm) (rxn08812), EC 3.1.1.5
   H2O + 1-Acyl-sn-glycero-3-phosphoglycerol tetradec-7-enoyl <=> tetradecenoate + H+ + Glycerophosphoglycerol  (cytosol)
   Genes: peg_1730

234. Lysophospholipase L1 (2-acylglycerophosphoglycerol, n-C14:0) (periplasm) (rxn08811), EC 3.1.1.5
   H2O + 1-Acyl-sn-glycero-3-phosphoglycerol tetradecanoyl <=> Myristic acid + H+ + Glycerophosphoglycerol  (cytosol)
   Genes: peg_1730

235. Lysophospholipase L1 (2-acylglycerophosphoglycerol, n-C16:1) (periplasm) (rxn08814), EC 3.1.1.5
   H2O + 1-Acyl-sn-glycero-3-phosphoglycerol hexadec-9-enoyl <=> H+ + hexadecenoate + Glycerophosphoglycerol  (cytosol)
   Genes: peg_1730

236. fatty-acid--CoA ligase (hexadecenoate), peroxisomal (rxn09450)
   CoA + ATP + H+ + hexadecenoate => Hexadecenoyl-CoA + AMP + PPi  (cytosol)
   Genes: peg_2251 or peg_1129 or peg_2237

237. rxn00574
   2 H+ + Nitrate => H2O + Nitrite  (cytosol)
   Genes: none (spontaneous)

238. Lysophospholipase L1 (2-acylglycerophosphoethanolamine, n-C18:0) (periplasm) (rxn10369)
   H2O + L-2-Lysophosphatidylethanolamine + H+ => Glycerophosphoethanolamine + ocdca_C18H35O2  (cytosol)
   Genes: peg_1730

239. succinate dehyrdogenase (rxn10126)
   FADH2 + Ubiquinone-8 => FAD + Ubiquinol-8  (cytosol)
   Genes: peg_2312 or peg_449 or peg_446 or peg_447

240. anteisopentadecanoyl-lipoteichoic acid synthesis (n=24), linked, N-acetylglucosamine substituted (rxn10314), EC 2.7.8.-
   Anteisopentadecanoyllipoteichoic acid (n=24), linked, unsubstituted + 24 UDP-N-acetylglucosamine <=> 24 UDP + Anteisopentadecanoyllipoteichoic acid (n=24), linked, N-acetyl-D-glucosamine  (cytosol)
   Genes: peg_575 or peg_235

241. isopentadecanoyl-lipoteichoic acid synthesis (n=24), linked, N-acetylglucosamine substituted (rxn10313), EC 2.7.8.-
   24 UDP-N-acetylglucosamine + Isopentadecanoyllipoteichoic acid (n=24), linked, unsubstituted <=> Isopentadecanoyllipoteichoic acid (n=24), linked, N-acetyl-D-glucosamine + 24 UDP  (cytosol)
   Genes: peg_575 or peg_235

242. isotetradecanoyl-lipoteichoic acid synthesis (n=24), linked, N-acetylglucosamine substituted (rxn10312), EC 2.7.8.-
   24 UDP-N-acetylglucosamine + Isotetradecanoyllipoteichoic acid (n=24), linked, unsubstituted <=> 24 UDP + Isotetradecanoyllipoteichoic acid (n=24), linked, N-acetyl-D-glucosamine  (cytosol)
   Genes: peg_575 or peg_235

243. anteisoheptadecanoyl-lipoteichoic acid synthesis (n=24), linked, N-acetylglucosamine substituted (rxn10311), EC 2.7.8.-
   24 UDP-N-acetylglucosamine + Anteisoheptadecanoyllipoteichoic acid (n=24), linked, unsubstituted <=> 24 UDP + Anteisoheptadecanoyllipoteichoic acid (n=24), linked, N-acetyl-D-glucosamine  (cytosol)
   Genes: peg_575 or peg_235

244. isoheptadecanoyl-lipoteichoic acid synthesis (n=24), linked, N-acetylglucosamine substituted (rxn10310), EC 2.7.8.-
   24 UDP-N-acetylglucosamine + Isoheptadecanoyllipoteichoic acid (n=24), linked, unsubstituted <=> 24 UDP + Isoheptadecanoyllipoteichoic acid (n=24), linked, N-acetyl-D-glucosamine  (cytosol)
   Genes: peg_575 or peg_235

245. guanylate kinase (GMP:dATP) (rxn09562)
   dATP + GMP <=> GDP + dADP  (cytosol)
   Genes: peg_27

246. isohexadecanoyl-lipoteichoic acid synthesis (n=24), linked, N-acetylglucosamine substituted (rxn10315), EC 2.7.8.-
   Isohexadecanoyllipoteichoic acid (n=24), linked, unsubstituted + 24 UDP-N-acetylglucosamine <=> 24 UDP + Isohexadecanoyllipoteichoic acid (n=24), linked, N-acetyl-D-glucosamine  (cytosol)
   Genes: peg_575 or peg_235

247. stearoyl-lipoteichoic acid synthesis (n=24), linked, N-acetylglucosamine substituted (rxn10309), EC 2.7.8.-
   24 UDP-N-acetylglucosamine + Stearoyllipoteichoic acid (n=24), linked, unsubstituted <=> 24 UDP + Stearoyllipoteichoic acid (n=24), linked, N-acetyl-D-glucosamine  (cytosol)
   Genes: peg_575 or peg_235

248. myristoyl-lipoteichoic acid synthesis (n=24), linked, N-acetylglucosamine substituted (rxn10308), EC 2.7.8.-
   24 UDP-N-acetylglucosamine + Myristoyllipoteichoic acid (n=24), linked, unsubstituted <=> 24 UDP + Myristoyllipoteichoic acid (n=24), linked, N-acetyl-D-glucosamine  (cytosol)
   Genes: peg_575 or peg_235

249. palmitoyl-lipoteichoic acid synthesis (n=24), linked, N-acetylglucosamine substituted (rxn10307), EC 2.7.8.-
   24 UDP-N-acetylglucosamine + Palmitoyllipoteichoic acid (n=24), linked, unsubstituted <=> 24 UDP + Palmitoyllipoteichoic acid (n=24), linked, N-acetyl-D-glucosamine  (cytosol)
   Genes: peg_575 or peg_235

250. 3-Hydroxy-2-methylpropanoate:NAD+ oxidoreductase (rxn01480), EC 1.1.1.31
   3-Hydroxyisobutyrate + NAD <=> NADH + 3-Oxo-2-methylpropanoate + H+  (cytosol)
   Genes: peg_1130 or peg_1376 or peg_1331

251. Dihydrolipoamide:NAD+ oxidoreductase (rxn01241), EC 1.8.1.4
   Dihydrolipoamide + NAD <=> NADH + Lipoamide + H+  (cytosol)
   Genes: peg_2263 or peg_69 or peg_1514

252. PPTT (rxn03892), EC 2.5.1.-, 2.5.1.33
   pendp + Isopentenyldiphosphate => all-trans-Hexaprenyl diphosphate + PPi  (cytosol)
   Genes: peg_1143 or peg_1771

253. trans-hexaprenyltranstransferase (rxn03891), EC 2.5.1.-, 2.5.1.30
   all-trans-Hexaprenyl diphosphate + Isopentenyldiphosphate => all-trans-Heptaprenyl diphosphate + PPi  (cytosol)
   Genes: peg_1143 or peg_1771

254. rxn12008, EC 2.5.1.-
   all-trans-Heptaprenyl diphosphate + Isopentenyldiphosphate => Farnesylfarnesylgeraniol + PPi  (cytosol)
   Genes: peg_1143 or peg_1771

255. Undecaprenyl-diphospho-N-acetylmuramoyl-(N-acetylglucosamine)- (rxn03406), EC 6.3.1.2
   NH3 + ATP + Undecaprenyl-diphospho-N-acetylmuramoyl-(N-acetylglucosamine)-L-alanyl-D-glutamyl-L-lysyl-D-alanyl-D-alanine => ADP + Undecaprenyl-diphospho-N-acetylmuramoyl-(N-acetylglucosamine)-L-alanyl-D-glutaminyl-L-lysyl-D-alanyl-D-alanine + Phosphate + H+  (cytosol)
   Genes: peg_350

256. Undecaprenyl-diphospho-N-acetylmuramoyl-(N-acetylglucosamine)- (rxn03409), EC 6.3.1.2
   NH3 + Undecaprenyl-diphospho-N-acetylmuramoyl--N-acetylglucosamine-L-ala-D-glu-meso-2-6-diaminopimeloyl-D-ala-D-ala + ATP => ADP + Undecaprenyl-diphospho-N-acetylmuramoyl-(N-acetylglucosamine)-L-alanyl-D-glutaminyl-meso-2,6-diaminopimeloyl-D-alanyl-D-alanine + Phosphate + H+  (cytosol)
   Genes: peg_350

257. 12-methyl-trans-tridec-2-enoyl-ACP:NAD+ oxidoreductase (A-specific) (rxn05449), EC 1.3.1.0
   12-methyl-trans-tridec-2-enoyl-ACP + NADH + H+ => 12-methyl-tridecanoyl-ACP + NAD  (cytosol)
   Genes: peg_492

258. 12-methyl-tridecanoyl-ACP:malonyl-[acyl-carrier-protein] C-acyltransferase (decarboxylating) (rxn05429), EC 2.3.1.0
   12-methyl-tridecanoyl-ACP + Malonyl-acyl-carrierprotein- + H+ => CO2 + ACP + 14-methyl-3-oxo-pentadecanoyl-ACP  (cytosol)
   Genes: peg_2588 or peg_2602 or peg_37

259. 14-methyl-3-oxo-pentadecanoyl-ACP:NADP+ oxidoreductase (rxn05430), EC 1.1.1.0
   NADPH + H+ + 14-methyl-3-oxo-pentadecanoyl-ACP <=> 14-methyl-3-hydroxy-pentadecanoyl-ACP + NADP  (cytosol)
   Genes: peg_1074 or peg_883 or peg_40 or peg_1134 or peg_817 or peg_681 or peg_2536

260. 4-methyl-trans-pent-2-enoyl-ACP:NAD+ oxidoreductase (A-specific) (rxn05445), EC 1.3.1.0
   NADH + 4-methyl-trans-pent-2-enoyl-ACP + H+ => NAD + 4-methyl-pentanoyl-ACP  (cytosol)
   Genes: peg_492

261. 4-methyl-pentanoyl-ACP:malonyl-[acyl-carrier-protein] C-acyltransferase (decarboxylating) (rxn05413), EC 2.3.1.0
   Malonyl-acyl-carrierprotein- + 4-methyl-pentanoyl-ACP + H+ => CO2 + ACP + 6-methyl-3-oxo-heptanoyl-ACP  (cytosol)
   Genes: peg_2588 or peg_2602 or peg_37

262. 6-methyl-3-oxo-heptanoyl-ACP:NADP+ oxidoreductase (rxn05414), EC 1.1.1.0
   NADPH + H+ + 6-methyl-3-oxo-heptanoyl-ACP <=> 6-methyl-3-hydroxy-heptanoyl-ACP + NADP  (cytosol)
   Genes: peg_1074 or peg_883 or peg_40 or peg_1134 or peg_817 or peg_681 or peg_2536

263. 6-methyl-trans-hept-2-enoyl-ACP:NAD+ oxidoreductase (A-specific) (rxn05446), EC 1.3.1.0
   6-methyl-trans-hept-2-enoyl-ACP + NADH + H+ => NAD + 6-methyl-heptanoyl-ACP  (cytosol)
   Genes: peg_492

264. 6-methyl-heptanoyl-ACP:malonyl-[acyl-carrier-protein] C-acyltransferase (decarboxylating) (rxn05417), EC 2.3.1.0
   Malonyl-acyl-carrierprotein- + H+ + 6-methyl-heptanoyl-ACP => CO2 + 8-methyl-3-oxo-nonanoyl-ACP + ACP  (cytosol)
   Genes: peg_2588 or peg_2602 or peg_37

265. 8-methyl-3-oxo-nonanoyl-ACP:NADP+ oxidoreductase (rxn05418), EC 1.1.1.0
   NADPH + 8-methyl-3-oxo-nonanoyl-ACP + H+ <=> 8-methyl-3-hydroxy-nonanoyl-ACP + NADP  (cytosol)
   Genes: peg_1074 or peg_883 or peg_40 or peg_1134 or peg_817 or peg_681 or peg_2536

266. 8-methyl-trans-non-2-enoyl-ACP:NAD+ oxidoreductase (A-specific) (rxn05447), EC 1.3.1.0
   8-methyl-trans-non-2-enoyl-ACP + NADH + H+ => 8-methyl-nonanoyl-ACP + NAD  (cytosol)
   Genes: peg_492

267. 8-methyl-nonanoyl-ACP:malonyl-[acyl-carrier-protein] C-acyltransferase (decarboxylating) (rxn05421), EC 2.3.1.0
   8-methyl-nonanoyl-ACP + Malonyl-acyl-carrierprotein- + H+ => CO2 + ACP + 10-methyl-3-oxo-undecanoyl-ACP  (cytosol)
   Genes: peg_2588 or peg_2602 or peg_37

268. 10-methyl-3-oxo-undecanoyl-ACP:NADP+ oxidoreductase (rxn05422), EC 1.1.1.0
   NADPH + H+ + 10-methyl-3-oxo-undecanoyl-ACP <=> 10-methyl-3-hydroxy-undecanoyl-ACP + NADP  (cytosol)
   Genes: peg_1074 or peg_883 or peg_40 or peg_1134 or peg_817 or peg_681 or peg_2536

269. 10-methyl-trans-undec-2-enoyl-ACP:NAD+ oxidoreductase (A-specific) (rxn05448), EC 1.3.1.0
   NADH + H+ + 10-methyl-trans-undec-2-enoyl-ACP => 10-methyl-undecanoyl-ACP + NAD  (cytosol)
   Genes: peg_492

270. 10-methyl-undecanoyl-ACP:malonyl-[acyl-carrier-protein] C-acyltransferase (decarboxylating) (rxn05425), EC 2.3.1.0
   10-methyl-undecanoyl-ACP + Malonyl-acyl-carrierprotein- + H+ => CO2 + ACP + 12-methyl-3-oxo-tridecanoyl-ACP  (cytosol)
   Genes: peg_2588 or peg_2602 or peg_37

271. 12-methyl-3-oxo-tridecanoyl-ACP:NADP+ oxidoreductase (rxn05426), EC 1.1.1.0
   NADPH + 12-methyl-3-oxo-tridecanoyl-ACP + H+ <=> 12-methyl-3-hydroxy-tridecanoyl-ACP + NADP  (cytosol)
   Genes: peg_1074 or peg_883 or peg_40 or peg_1134 or peg_817 or peg_681 or peg_2536

272. LPS heptose kinase I (LPS core synthesis) (rxn08708)
   heptosyl-heptosyl-kdo2-lipidA + ATP <=> ADP + phospho-heptosyl-heptosyl-kdo2-lipidA  (cytosol)
   Genes: INITIAL

273. heptosyltransferase III (LPS core synthesis) (rxn08712)
   ADP-L-glycero-D-manno-heptose + phospho-heptosyl-heptosyl-kdo2-lipidA <=> ADP + heptosyl-phospho-heptosyl-heptosyl-kdo2-lipidA  (cytosol)
   Genes: INITIAL

274. LPS heptose kinase II (LPS core synthesis) (rxn08709)
   heptosyl-phospho-heptosyl-heptosyl-kdo2-lipidA + ATP <=> phospho-heptosyl-phospho-heptosyl-heptosyl-kdo2-lipidA + ADP  (cytosol)
   Genes: INITIAL

275. 3-deoxy-D-manno-octulosonic acid transferase III (LPS core biosynthesis) (rxn08954)
   phospho-heptosyl-phospho-heptosyl-heptosyl-kdo2-lipidA + CMP-KDO <=> CMP + kdo-phospho-heptosyl-phospho-heptosyl-heptosyl-kdo2-lipidA  (cytosol)
   Genes: INITIAL

276. rhamnosyltransferase I (LPS core biosynthesis) (rxn09225)
   kdo-phospho-heptosyl-phospho-heptosyl-heptosyl-kdo2-lipidA + dTDP-rhamnose <=> dTDP + inner core oligosaccharide lipid A  (cytosol)
   Genes: INITIAL

277. NAD kinase (dTTP) (rxn10060), EC 2.7.1.23
   TTP + NAD <=> dTDP + NADP  (cytosol)
   Genes: peg_1520

278. glucosyltransferase I (LPS core synthesis) (rxn08618)
   UDP-glucose + inner core oligosaccharide lipid A <=> UDP + glucosyl-inner core oligosaccharide lipid A  (cytosol)
   Genes: INITIAL

279. galactosyltransferase I (LPS core synthesis) (rxn08583)
   UDP-glucose + glucosyl-inner core oligosaccharide lipid A <=> UDP + galactosyl-glucosyl-inner core oligosaccharide lipid A  (cytosol)
   Genes: INITIAL

280. glucosyltransferase II (LPS core synthesis) (rxn08619)
   UDP-glucose + galactosyl-glucosyl-inner core oligosaccharide lipid A <=> UDP + glucosyl-galactosyl-glucosyl-inner core oligosaccharide lipid A  (cytosol)
   Genes: INITIAL

281. glucosyltransferase III (LPS core synthesis) (rxn08620)
   glucosyl-galactosyl-glucosyl-inner core oligosaccharide lipid A + UDP-glucose <=> UDP + glucosyl-glucosyl-galactosyl-glucosyl-inner core oligosaccharide lipid A  (cytosol)
   Genes: INITIAL

282. heptosyltransferase IV (LPS core synthesis) (rxn08713)
   ADP-L-glycero-D-manno-heptose + glucosyl-glucosyl-galactosyl-glucosyl-inner core oligosaccharide lipid A <=> ADP + core oligosaccharide lipid A  (cytosol)
   Genes: INITIAL

283. NADPH:protein-disulfide oxidoreductase (rxn06526), EC 1.8.1.8
   Protein dithiol + NADP <=> NADPH + H+ + Protein disulfide  (cytosol)
   Genes: peg_2560

284. trans-Octodec-2-enoyl-ACP:NAD+ oxidoreductase (A-specific) (rxn05464), EC 1.3.1.0
   NADH + H+ + trans-Octodec-2-enoyl-ACP => NAD + Octodecanoyl-ACP  (cytosol)
   Genes: peg_492

285. 3-Oxooctodecanoyl-ACP:malonyl-[acyl-carrier-protein] C-acyltransferase (decarboxylating) (rxn05460), EC 2.3.1.0
   Malonyl-acyl-carrierprotein- + H+ + hexadecanoyl-acp => CO2 + 3-Oxooctodecanoyl-ACP + ACP  (cytosol)
   Genes: peg_2588 or peg_2602 or peg_37

286. 3-Hydroxyoctodecanoyl-ACP:NADP+ oxidoreductase (rxn05461), EC 1.1.1.0
   NADPH + 3-Oxooctodecanoyl-ACP + H+ <=> 3-Hydroxyoctodecanoyl-ACP + NADP  (cytosol)
   Genes: peg_1074 or peg_883 or peg_40 or peg_1134 or peg_817 or peg_681 or peg_2536

287. rxn04133
   H2O + 5-Hydroxyisourate => CO2 + (S)(+)-Allantoin_C4H6N4O3  (cytosol)
   Genes: none (spontaneous)

288. rxn04132
   H2O + 5-Hydroxyisourate => CO2 + (R)-Allantoin  (cytosol)
   Genes: none (spontaneous)

289. NCAIR synthetase and NCAIR mutase (rxn05229)
   ATP + H2CO3 + AIR => ADP + Phosphate + H+ + 5'-Phosphoribosyl-4-carboxy-5-aminoimidazole  (cytosol)
   Genes: peg_1531 and peg_1530

290. 2-Acetolactate methylmutase (rxn02187), EC 5.4.99.3
   ALCTT <=> 2-Oxo-3-hydroxyisovalerate  (cytosol)
   Genes: peg_2029

291. 14-methyl-trans-pentadec-2-enoyl-ACP:NAD+ oxidoreductase (A-specific) (rxn05450), EC 1.3.1.0
   NADH + 14-methyl-trans-pentadec-2-enoyl-ACP + H+ => 14-methyl-pentadecanoyl-ACP + NAD  (cytosol)
   Genes: peg_492

292. MECDPDH (rxn05293)
   NADH + H+ + 2-C-methyl-D-erythritol2-4-cyclodiphosphate => H2O + NAD + 1-Hydroxy-2-methyl-2-butenyl 4-diphosphate  (cytosol)
   Genes: peg_631

293. DNA synthesis (rxn05294)
   0.884 dATP + 0.8807 TTP + 0.6684 dCTP + 0.6692 dGTP <=> 3.1023 PPi + DNA  (cytosol)
   Genes: peg_1043 or peg_498 or peg_795 or peg_1675 or peg_1410 or peg_1288 or peg_2278 or peg_460 or peg_826 or peg_828 or peg_905 or peg_2416 or peg_1359

294. mRNA synthesis (rxn05295)
   0.9496 GTP + 0.7706 ATP + 0.6331 UTP + 0.5853 CTP <=> 2.9386 PPi + mRNA  (cytosol)
   Genes: peg_1682 and peg_2353 and peg_1261 and peg_1664 and peg_1663 and peg_2305 and peg_994 and peg_1537 and peg_1845

295. FACOAL140(ISO) (rxn05247), EC 6.2.1.3
   CoA + ATP + H+ + fa1 => fa1coa + AMP + PPi  (cytosol)
   Genes: peg_2251 or peg_1129 or peg_2237

296. FACOAL150(anteiso) (rxn05248), EC 6.2.1.3
   CoA + fa4 + ATP + H+ => fa4coa + AMP + PPi  (cytosol)
   Genes: peg_2251 or peg_1129 or peg_2237

297. FACOAL150(ISO) (rxn05249), EC 6.2.1.3
   CoA + fa3 + ATP + H+ => fa3coa + AMP + PPi  (cytosol)
   Genes: peg_2251 or peg_1129 or peg_2237

298. FACOAL160(ISO) (rxn05250), EC 6.2.1.3
   CoA + ATP + fa6 + H+ => AMP + fa6coa + PPi  (cytosol)
   Genes: peg_2251 or peg_1129 or peg_2237

299. FACOAL170(anteiso) (rxn05251), EC 6.2.1.3
   CoA + fa12 + ATP + H+ => fa12coa + AMP + PPi  (cytosol)
   Genes: peg_2251 or peg_1129 or peg_2237

300. FACOAL170(ISO) (rxn05252), EC 6.2.1.3
   CoA + fa11 + ATP + H+ => fa11coa + AMP + PPi  (cytosol)
   Genes: peg_2251 or peg_1129 or peg_2237

301. Sulfate adenyltransferase (rxn09240)
   Sulfate + H2O + GTP + ATP <=> GDP + Phosphate + APS + PPi  (cytosol)
   Genes: peg_539

302. APSPTi (rxn05256), EC 1.8.4.10
   APS + trdrd => Sulfite + trdox + AMP  (cytosol)
   Genes: peg_387

303. acyl-CoA dehydrogenase (tetradecanoyl-CoA) (rxn10014)
   (2E)-Tetradecenoyl-CoA + NADH + H+ => Myristoyl-CoA + NAD  (cytosol)
   Genes: peg_482 or peg_1133 or peg_1638 or peg_105

304. acyl-CoA dehydrogenase (dodecanoyl-CoA) (rxn10013)
   (2E)-Dodecenoyl-CoA + NADH + H+ => NAD + Lauroyl-CoA  (cytosol)
   Genes: peg_482 or peg_1133 or peg_1638 or peg_105

305. acyl-CoA dehydrogenase (decanoyl-CoA) (rxn10012)
   NADH + (2E)-Decenoyl-CoA + H+ => Decanoyl-CoA + NAD  (cytosol)
   Genes: peg_482 or peg_1133 or peg_1638 or peg_105

306. acyl-CoA dehydrogenase (octanoyl-CoA) (rxn10011)
   NADH + H+ + (2E)-Octenoyl-CoA => NAD + Octanoyl-CoA  (cytosol)
   Genes: peg_482 or peg_1133 or peg_1638 or peg_105

307. aminopeptidase (rxn12638)
   H2O + gly-pro-L => Glycine + L-Proline + H+  (cytosol)
   Genes: peg_1790 or peg_2608 or peg_1213 or peg_1413 or peg_989

308. cpd00155 phosphorylase (rxn05740)
   Glycogen + Phosphate + H+ <=> Glucose-1-phosphate + glycogen(n-1)  (cytosol)
   Genes: peg_66

309. Ferrocytochrome-c:oxygen oxidoreductase (rxn00058), EC 1.7.2.1, 1.9.3.1
   4 Cytochrome c2+ + O2 + 4 H+ <=> 2 H2O + 4 Cytochrome c3+  (cytosol)
   Genes: peg_1986 and peg_1985 and peg_1984

310. acyl-CoA dehydrogenase (hexadecanoyl-CoA) (rxn05732)
   (2E)-Hexadecenoyl-CoA + NADH + H+ => NAD + Palmitoyl-CoA  (cytosol)
   Genes: peg_482 or peg_1133 or peg_1638 or peg_105

311. aldehyde dehydrogenase (glyoxylate, NAD) (rxn05734)
   H2O + Glyoxalate + NAD <=> Oxalate + NADH + 2 H+  (cytosol)
   Genes: peg_1374 or peg_1686 or peg_1149 or peg_1148

312. Acetamide amidohydrolase (rxn00231), EC 3.5.1.4
   Acetamide + H2O => Acetate + NH3  (cytosol)
   Genes: peg_1430 or peg_1820

313. O-Succinylbenzoyl-CoA 1,4-dihydroxy-2-naphthoate-lyase (rxn02898), EC 4.1.3.36
   Succinylbenzoyl-CoA => CoA + 1-4-Dihydroxy-2-naphthoate  (cytosol)
   Genes: peg_2613

314. hydrogen peroxide reductase (thioredoxin) (rxn09296), EC 1.11.1.-
   trdrd + H2O2 => 2 H2O + trdox  (cytosol)
   Genes: peg_2514 or peg_2039

315. 3-Phospho-D-glyceroyl phosphate phosphohydrolase (rxn01103), EC 3.6.1.7
   1,3-Bisphospho-D-glycerate + H2O => 3-Phosphoglycerate + Phosphate + 2 H+  (cytosol)
   Genes: peg_1954

316. adenylate kinase (Inorganic triphosphate) (rxn10052)
   H+ + AMP + Triphosphate <=> ADP + PPi  (cytosol)
   Genes: peg_1772

317. Ferredoxin:NADP+ oxidoreductase (rxn05937), EC 1.18.1.2
   H+ + Reducedferredoxin + NADP <=> NADPH + Oxidizedferredoxin  (cytosol)
   Genes: peg_1705

318. 2-oxoglutarate synthase (rev) (rxn05939), EC 1.2.7.3
   CO2 + H+ + Succinyl-CoA + Reducedferredoxin <=> CoA + Oxidizedferredoxin + 2-Oxoglutarate  (cytosol)
   Genes: peg_388 and peg_389

319. 2-octaprenyl-6-methoxyphenol hydroxylase (rxn12224)
   2-Octaprenyl-6-methoxyphenol + O2 => H2O + 2-Octaprenyl-6-methoxy-1,4-benzoquinone  (cytosol)
   Genes: GAP

320. iron (III) dicitrate transport via ABC system (rxn05557)
   H2O [cytosol] + 2 Citrate [extracellular space] + fe3 [extracellular space] + ATP [cytosol] => ADP [cytosol] + fe3 [cytosol] + 2 Citrate [cytosol] + Phosphate [cytosol] + H+ [cytosol]
   Genes: peg_783

321. citrate hydro-lyase (rxn00973), EC 4.2.1.3
   Citrate <=> Isocitrate  (cytosol)
   Genes: peg_1394 or peg_1764

322. (S)-2-methylbutanoyl-CoA:oxygen 2,3-oxidoreductase (rxn02268), EC 1.3.99.2
   O2 + 2 2-Methylbutyryl-CoA => 2 H2O + 2 Tiglyl-CoA  (cytosol)
   Genes: peg_482 or peg_1133 or peg_1638 or peg_105

323. Lysophospholipase L1 (2-acylglycerophosphoethanolamine, n-C18:0) (periplasm) (rxn08808), EC 3.1.1.5
   H2O + L-2-Lysophosphatidylethanolamine + H+ => Glycerophosphoethanolamine + ocdca  (cytosol)
   Genes: peg_1730

324. Cystathionine L-homocysteine-lyase (deaminating) (rxn00950), EC 4.4.1.8
   H2O + Cystathionine => Homocysteine + NH3 + Pyruvate  (cytosol)
   Genes: peg_2235 or peg_1287 or peg_1081

325. 2-Acetolactate pyruvate-lyase (carboxylating) (rxn02185), EC 2.2.1.6
   ALCTT + TPP <=> 2-Hydroxyethyl-ThPP + Pyruvate  (cytosol)
   Genes: peg_2027 and peg_2028

326. (S)-2-Aceto-2-hydroxybutanoate pyruvate-lyase (carboxylating) (rxn03194), EC 2.2.1.6
   2-Hydroxyethyl-ThPP + 2-Oxobutyrate <=> 2-Aceto-2-hydroxybutanoate + TPP  (cytosol)
   Genes: peg_2027 and peg_2028

327. L-Serine hydro-lyase (adding homocysteine) (rxn00953), EC 4.2.1.22
   L-Serine + Homocysteine <=> H2O + Cystathionine  (cytosol)
   Genes: peg_1047

328. Acetyl-CoA:carbon-dioxide ligase (ADP-forming) (rxn06673), EC 6.4.1.2
   Carboxybiotin-carboxyl-carrier protein + Acetyl-CoA <=> Malonyl-CoA + Holo-[carboxylase]  (cytosol)
   Genes: peg_2221

329. biotin-carboxyl-carrier-protein:carbon-dioxide ligase (ADP-forming) (rxn06672), EC 6.3.4.14
   ATP + H2CO3 + Holo-[carboxylase] <=> ADP + Carboxybiotin-carboxyl-carrier protein + Phosphate + H+  (cytosol)
   Genes: peg_873 and peg_489 and peg_874